Propanoate metabolism in Roseburia intestinalis
Subsystem of Roseburia intestinalis L1-82 (danielriosgarza/hungerGamesModel), a genome-scale metabolic model of Roseburia intestinalis. It holds 3 reactions and 3 genes.

reaction | equation | compartment | EC | gene rule | PMID
2-Oxobutanoate formate lyase | 2-Oxobutanoate + CoA → Formate + Propanoyl-CoA | cytoplasm | 2.3.1, 2.3.1.54 | 536231.5.peg.1108 | -
Phosphate acetyltransferase | phosphate + Propanoyl-CoA → CoA + Propanoyl phosphate | cytoplasm | 2.3.1.222, 2.3.1.8 | 536231.5.peg.3216 | -
Propionate kinase | ADP + Propanoyl phosphate ⇌ ATP + propionate | cytoplasm | 2.7.2.15 | 536231.5.peg.3056 | -